# D-Amino acid metabolism - Granulibacter bethesdensis CGDNIH2
KEGG pathway gbh00470
Organism: Granulibacter bethesdensis CGDNIH2 (Prokaryotes > Bacteria > Alphaproteobacteria > Granulibacter)
Projected from a reference pathway through KEGG orthologs, so not all of it need apply to this organism.
Only part of this genome's gene assignments is listed here.
Class: Metabolism > Metabolism of other amino acids

Reactions
* D-Ornithine <=> 5-Amino-2-oxopentanoic acid. D-Ornithine + 2-Oxo acid <=> 5-Amino-2-oxopentanoic acid + D-Amino acid (R02459, EC 2.6.1.21). Catalysed by D-alanine transaminase: GbCGDNIH2_1121.
* D-Arginine <=> 5-Guanidino-2-oxopentanoate. D-Arginine + 2-Oxo acid <=> 5-Guanidino-2-oxopentanoate + D-Amino acid (R02924, EC 2.6.1.21). Catalysed by D-alanine transaminase: GbCGDNIH2_1121.
* L-Alanine <=> D-Alanine (R00401, EC 5.1.1.1). Catalysed by alanine racemase: GbCGDNIH2_2218.
* D-Alanine <=> Pyruvate. D-Alanine + 2-Oxoglutarate <=> Pyruvate + D-Glutamate (R01148, EC 2.6.1.21). Catalysed by D-alanine transaminase: GbCGDNIH2_1121.
* D-Alanine => D-Alanyl-D-alanine. ATP + 2 D-Alanine <=> ADP + Orthophosphate + D-Alanyl-D-alanine (R01150, EC 6.3.2.4). Catalysed by D-alanine-D-alanine ligase: GbCGDNIH2_0426.
* D-Alanine <=> Pyruvate. D-Amino acid + Pyruvate <=> 2-Oxo acid + D-Alanine (R01344, EC 2.6.1.21). Catalysed by D-alanine transaminase: GbCGDNIH2_1121.
* D-Glutamine => D-Glutamate. D-Glutamine + H2O <=> D-Glutamate + Ammonia (R01579, EC 3.5.1.2). Catalysed by phosphoribosylformylglycinamidine synthase subunit PurQ / glutaminase: GbCGDNIH2_1669.
* D-Glutamate => UDP-N-acetylmuramoyl-L-alanyl-D-glutamate. ATP + UDP-N-acetylmuramoyl-L-alanine + D-Glutamate <=> ADP + Orthophosphate + UDP-N-acetylmuramoyl-L-alanyl-D-glutamate (R02783, EC 6.3.2.9). Catalysed by UDP-N-acetylmuramoylalanine--D-glutamate ligase: GbCGDNIH2_0431.
* L-Glutamate <=> D-Glutamate (R00260, EC 5.1.1.3). Catalysed by glutamate racemase: GbCGDNIH2_0872.
* D-Phenylalanine => Phenylpyruvate. D-Phenylalanine + H2O + Quinone <=> Phenylpyruvate + Ammonia + Hydroquinone (R01374, EC 1.4.5.1). Catalysed by D-amino-acid dehydrogenase: GbCGDNIH2_0502.
* D-Phenylalanine <=> Phenylpyruvate. D-Phenylalanine + 2-Oxoglutarate <=> Phenylpyruvate + D-Glutamate (R01582, EC 2.6.1.21). Catalysed by D-alanine transaminase: GbCGDNIH2_1121.
* LL-2,6-Diaminoheptanedioate <=> meso-2,6-Diaminoheptanedioate (R02735, EC 5.1.1.7). Catalysed by diaminopimelate epimerase: GbCGDNIH2_1500.
* meso-2,6-Diaminoheptanedioate => L-Lysine. meso-2,6-Diaminoheptanedioate <=> L-Lysine + CO2 (R00451, EC 4.1.1.20). Catalysed by diaminopimelate decarboxylase: GbCGDNIH2_0129.
* D-Lysine => 6-Amino-2-oxohexanoate. D-Lysine + 2-Oxo acid <=> 6-Amino-2-oxohexanoate + D-Amino acid (R02851, EC 2.6.1.21). Catalysed by D-alanine transaminase: GbCGDNIH2_1121.
